One subsystem of Path2Models BMID000000142051, a genome-scale metabolic model of Chlamydia psittaci GR9: 39 reactions and 28 genes.
The model assigns no subsystems; reactions are grouped by the KEGG pathway of their KEGG reaction, so a group may be only a fragment of its pathway. Arrows are two-way because the pipeline did not curate directions.

- pyruvate + ATP <=> H(+) + ADP + phosphoenolpyruvate in the intracellular. ATP:pyruvate 2-O-phosphotransferase (EC 2.7.1.40), encoded by B598_0720 or B598_0138.
- H(+) + pyruvate + GTP <=> H(+) + GDP(2-) + phosphoenolpyruvate in the intracellular. GTP:pyruvate 2-O-phosphotransferase (EC 2.7.1.40), encoded by B598_0720 or B598_0138.
- thioredoxin + GDP(2-) <=> thioredoxin disulfide + H2O + dGDP in the intracellular. 2'-Deoxyguanosine 5'-diphosphate:oxidized-thioredoxin 2'-oxidoreductase (EC 1.17.4.1), encoded by B598_0826 or B598_0827.
- dGDP + ADP <=> ATP + dGMP(2-) in the intracellular. ATP:dGMP phosphotransferase (EC 2.7.4.12, 2.7.4.8), encoded by B598_0697.
- H2O + dGMP(2-) <=> 2'-deoxyguanosine + phosphate in the intracellular. 2'-Deoxyguanosine 5'-monophosphate phosphohydrolase (EC 3.1.3.2, 3.1.3.31, 3.1.3.5, 3.1.3.6, 3.6.1.11), encoded by B598_0569.
- H(+) + dGMP(2-) + ADP <=> ATP + 2'-deoxyguanosine in the intracellular. ATP:deoxyguanosine 5'-phosphotransferase (EC 2.7.1.113, 2.7.1.74), encoded by B598_0569.
- H2O + dGTP(3-) <=> H(+) + diphosphate(3-) + dGMP(2-) in the intracellular. 2'-Deoxyguanosine 5'-triphosphate diphosphohydrolase (EC 3.5.4.25, 3.6.1.-, 3.6.1.19, 3.6.1.23, 3.6.1.55, 3.6.1.56), encoded by B598_1053.
- ATP + A 3'-phosphopolynucleotide <=> diphosphate(3-) + A 3'-phosphopolynucleotide in the intracellular. ATP:polynucleotide adenylyltransferase (EC 2.7.7.19, 2.7.7.48, 2.7.7.6), encoded by B598_0130 or B598_0735 or B598_0736.
- A 3'-phosphopolynucleotide + phosphate <=> A 3'-phosphopolynucleotide + ADP in the intracellular. polyribonucleotide:phosphate adenylyltransferase (EC 2.7.7.8), encoded by B598_0811.
- A 3'-phosphopolynucleotide + phosphate <=> GDP(2-) + A 3'-phosphopolynucleotide in the intracellular. polyribonucleotide:phosphate guanylyltransferase (EC 2.7.7.8), encoded by B598_0811.
- A 3'-phosphopolynucleotide + GTP <=> diphosphate(3-) + A 3'-phosphopolynucleotide in the intracellular. GTP:RNA guanylyltransferase (DNA-directed) (EC 2.7.7.48, 2.7.7.6), encoded by B598_0130 or B598_0735 or B598_0736.
- diphosphate(3-) + DNA <=> dATP + DNA in the intracellular. Deoxyadenosine 5'-triphosphate:DNA deoxynucleotidyltransferase (DNA-directed) (EC 2.7.7.7), encoded by B598_0088 or B598_0100 or B598_0146 or B598_0367 or B598_0420 or B598_0453 or B598_0491 or B598_0556.
- ATP + dADP <=> dATP + ADP in the intracellular. ATP:dADP phosphotransferase (EC 2.7.4.6), encoded by B598_0138 or B598_0720.
- pyruvate + dATP <=> H(+) + dADP + phosphoenolpyruvate in the intracellular. dATP:pyruvate 2-O-phosphotransferase (EC 2.7.1.40), encoded by B598_0720 or B598_0138.
- thioredoxin + ADP <=> thioredoxin disulfide + H2O + dADP in the intracellular. 2'-Deoxyadenosine 5'-diphosphate:oxidized-thioredoxin 2'-oxidoreductase (EC 1.17.4.1), encoded by B598_0826 or B598_0827.
- dADP + ADP <=> ATP + dAMP in the intracellular. ATP:dAMP phosphotransferase (EC 2.7.4.11, 2.7.4.3), encoded by B598_0587.
- H2O + dAMP <=> 2'-deoxyadenosine + phosphate in the intracellular. 2'-Deoxyadenosine 5'-monophosphate phosphohydrolase (EC 3.1.3.5), encoded by B598_0569.
- H(+) + dAMP + ADP <=> ATP + 2'-deoxyadenosine in the intracellular. ATP:deoxyadenosine 5'-phosphotransferase (EC 2.7.1.74, 2.7.1.76), encoded by B598_0569.
- pyruvate + dGTP(3-) <=> H(+) + dGDP + phosphoenolpyruvate in the intracellular. dGTP:pyruvate 2-O-phosphotransferase (EC 2.7.1.40), encoded by B598_0720 or B598_0138.
- H(+) + ATP + dGDP <=> dGTP(3-) + ADP in the intracellular. ATP:dGDP phosphotransferase (EC 2.7.4.6), encoded by B598_0138 or B598_0720.
- diphosphate(3-) + DNA <=> dGTP(3-) + DNA in the intracellular. Deoxyguanosine 5'-triphosphate:DNA deoxynucleotidyltransferase (DNA-directed) (EC 2.7.7.7), encoded by B598_0088 or B598_0100 or B598_0146 or B598_0367 or B598_0420 or B598_0453 or B598_0491 or B598_0556.
- H2O + ITP(3-) <=> H(+) + diphosphate(3-) + IMP(2-) in the intracellular. Inosine 5'-triphosphate pyrophosphohydrolase (EC 3.6.1.-, 3.6.1.19, 3.6.1.8), encoded by B598_1053.
- inosine + phosphate <=> IMP(2-) + H2O in the intracellular. Inosine 5'-monophosphate phosphohydrolase (EC 3.1.3.1, 3.1.3.31, 3.1.3.5), encoded by B598_0569.
- H2O + GTP <=> H(+) + diphosphate(3-) + GMP(3-) in the intracellular. GTP diphosphohydrolase (diphosphate-forming) (EC 3.5.4.25, 3.6.1.19, 3.6.1.55, 3.6.1.8, 3.6.1.9), encoded by B598_1053.
- guanosine + phosphate <=> GMP(3-) + H2O in the intracellular. Guanosine 5'-monophosphate phosphohydrolase (EC 3.1.3.1, 3.1.3.2, 3.1.3.25, 3.1.3.31, 3.1.3.5, 3.1.3.6, 3.6.1.11), encoded by B598_0569.
- H(+) + GMP(3-) + ATP <=> GDP(2-) + ADP in the intracellular. ATP:GMP phosphotransferase (EC 2.7.4.8), encoded by B598_0697.
- H(+) + GTP + ADP <=> ATP + GDP(2-) in the intracellular. ATP:GDP phosphotransferase (EC 2.7.4.6, 2.7.4.8), encoded by B598_0138 or B598_0720.
- H(+) + diphosphate(3-) + 5'-xanthylate(2-) <=> XTP(3-) + H2O in the intracellular. XTP pyrophosphohydrolase (EC 3.6.1.-, 3.6.1.19), encoded by B598_1053.
- dITP + H2O <=> H(+) + diphosphate(3-) + dIMP in the intracellular. 2'-Deoxyinosine-5'-triphosphate pyrophosphohydrolase (EC 3.6.1.-, 3.6.1.19), encoded by B598_1053.
- ATP + ADP <=> ATP + ADP in the intracellular. ATP:ADP phosphatransferase (EC 2.4.2.12, 2.7.4.6, 3.6.4.10), encoded by B598_0138 or B598_0720.
- AMP + ATP <=> 2 ADP in the intracellular. ATP:AMP phosphotransferase (EC 2.7.4.3), encoded by B598_0587.
- adenine + D-ribose 5-phosphate <=> AMP + H2O in the intracellular. AMP phosphoribohydrolase (EC 3.2.2.4), encoded by B598_0928.
- H(+) + ATP + IDP <=> ITP(3-) + ADP in the intracellular. ATP:IDP phosphotransferase (EC 2.7.4.6), encoded by B598_0138.
- H2O + 5'-xanthylate(2-) <=> xanthosine + phosphate in the intracellular. Xanthosine 5'-phosphate phosphohydrolase (EC 3.1.3.5), encoded by B598_0569.
- dIDP + ATP <=> dITP + ADP in the intracellular. ATP:dIDP phosphotransferase (EC 2.7.4.6), encoded by B598_0138.
- H2O + ATP <=> H(+) + ADP + phosphate in the intracellular. ATP phosphohydrolase (EC 3.6.3.6), encoded by B598_0725 or B598_0726 or B598_0727 or B598_0728 or B598_0729 or B598_0731.
- H(+) + 3'-phosphoadenosine-5'-phosphosulfate + ADP <=> adenosine 5'-phosphosulfate + ATP in the intracellular. ATP:adenylylsulfate 3'-phosphotransferase (EC 2.7.1.25), encoded by B598_0900.
- H(+) + AMP + ADP <=> adenosine + ATP in the intracellular. ATP:adenosine 5'-phosphotransferase (EC 2.7.1.20, 2.7.1.74), encoded by B598_0569.
- adenosine + phosphate <=> AMP + H2O in the intracellular. Adenosine 5'-monophosphate phosphohydrolase (EC 3.1.3.1, 3.1.3.2, 3.1.3.31, 3.1.3.5, 3.1.3.6, 3.6.1.11, 3.6.1.5, 3.6.1.9), encoded by B598_0569.

Subsystem: Purine metabolism